# Oxidative phosphorylation - Mycoplasmopsis agalactiae 5632
KEGG pathway mal00190
Organism: Mycoplasmopsis agalactiae 5632 (Prokaryotes > Bacteria > Mycoplasmatota > Mycoplasmopsis)
Derived from the reference map by orthology, which does not show that the pathway is active here.
Class: Metabolism > Energy metabolism

## Genes
  atpA (MAGa3310): ATP synthase alpha chain [K02111; EC 7.1.2.2, 7.2.2.1]
  atpA (MAGa3900): ATP synthase alpha chain [K02111; EC 7.1.2.2, 7.2.2.1]
  atpD (MAGa3320): ATP synthase beta chain [K02112; EC 7.1.2.2, 7.2.2.1]
  atpD (MAGa3920): ATP synthase beta chain [K02112; EC 7.1.2.2, 7.2.2.1]
  atpG (MAGa3910): ATP synthase gamma chain [K02115]
  atpH (MAGa3890): ATP synthase delta subunit [K02113]
  atpC (MAGa3930): ATP synthase epsilon chain [K02114]
  atpB (MAGa3860): ATP synthase A chain [K02108]
  atpF (MAGa3880): ATP synthase B chain [K02109]
  MAGa3870: ATP synthase C chain [K02110]
  ppa (MAGa1940): Inorganic pyrophosphatase (Pyrophosphatephospho hydrolase) [K01507; EC 3.6.1.1]

## Modules complete in this genome
  F-type ATPase, prokaryotes and chloroplasts (M00157)
